One subsystem of AGORA 1.03 Clostridium celatum DSM 1785, a genome-scale metabolic model of Clostridium celatum DSM 1785: 3 reactions and 4 genes.

reaction | equation | compartment | EC | gene rule | PMID
acetyl-CoA C-acyltransferase (butanoyl-CoA) (r) | Acetyl-CoA + Butanoyl-CoA <=> 3-Oxohexanoyl-CoA + Coenzyme A | cytosol | 2.3.1.16, 2.3.1.9 | g.32222.CDS.1864 | -
Acetyl Coenzyme A Acp Transacylase | acyl carrier protein + Acetyl-CoA <=> Acetyl-ACP + Coenzyme A | cytosol | 2.3.1.-, 2.3.1.179, 2.3.1.180 | (g.32222.CDS.3062) and (g.32222.CDS.3165) | -
Malonyl Coenzyme A-Acp Transacylase | acyl carrier protein + Malonyl-CoA <=> Coenzyme A + Malonyl-[acyl-carrier protein] | cytosol | 2.3.1.-, 2.3.1.0, 2.3.1.39 | g.32222.CDS.3275 | -

Subsystem: Fatty acid oxidation